One subsystem of AGORA2 Streptococcus mutans TCI 242, a genome-scale metabolic model of Streptococcus mutans TCI 242, version 2.01: 32 reactions and 56 genes.

1. 6-phospho-beta-glucosidase, EC 3.2.1.86
   H2O + Salicin 6-phosphate => 2-(Hydroxymethyl)phenol + D-Glucose 6-phosphate  (cytosol)
   Genes: WP_002262788.1 or KAM_RS0104355 or KAM_RS0107200 or WP_002262239.1 or I6L88_RS04430 [WP_002262848.1] or KAM_RS0104940
   MetaNetX MNXR68225

2. alpha-D-Glucose 6-phosphate ketol-isomerase, EC 5.3.1.9
   D-Glucose 6-phosphate <=> beta-D-glucose 6-phosphate  (cytosol)
   Genes: KAM_RS0101305 or WP_002262911.1
   MetaNetX MNXR69084

3. beta-D-Glucose 6-phosphate ketol-isomerase, EC 5.3.1.9
   beta-D-glucose 6-phosphate <=> D-Fructose 6-phosphate  (cytosol)
   Genes: WP_002262911.1 or KAM_RS0101305
   MetaNetX MNXR82946

4. Phosphofructokinase, EC 2.7.1.11
   ATP + D-Fructose 6-phosphate => ADP + D-Fructose 1,6-bisphosphate + H+  (cytosol)
   Genes: KAM_RS0105345
   MetaNetX MNXR102507

5. Fructose-Bisphosphate Aldolase, EC 4.1.2.13
   D-Fructose 1,6-bisphosphate <=> Dihydroxyacetone phosphate + Glyceraldehyde 3-phosphate  (cytosol)
   Genes: KAM_RS0100435
   Rhea 14732; KEGG R01068; MetaNetX MNXR99459

6. Triose-Phosphate Isomerase, EC 5.3.1.1
   Dihydroxyacetone phosphate <=> Glyceraldehyde 3-phosphate  (cytosol)
   Genes: KAM_RS0103185
   KEGG R01015; MetaNetX MNXR104918

7. glyceraldehyde-3-phosphate dehydrogenase (NADP+) irreversible
   Glyceraldehyde 3-phosphate + H2O + NADP+ => 3-Phospho-D-glycerate + 2 H+ + NADPH  (cytosol)
   Genes: KAM_RS0103015

8. Phosphoglycerate Kinase, EC 2.7.2.3
   3-Phospho-D-glycerate + ATP <=> 3-Phospho-D-glyceroyl phosphate + ADP  (cytosol)
   Genes: WP_002289935.1 or KAM_RS0101565
   Rhea 14804; KEGG R01512; MetaNetX MNXR102538

9. Glyceraldehyde-3-Phosphate Dehydrogenase, EC 1.2.1.12, 1.2.1.59
   Glyceraldehyde 3-phosphate + NAD+ + phosphate <=> 3-Phospho-D-glyceroyl phosphate + H+ + NADH  (cytosol)
   Genes: KAM_RS0101560
   Rhea 10303; KEGG R01061; MetaNetX MNXR100040

10. D-Glyceraldehyde-3-phosphate:NADP+ oxidoreductase(phosphorylating), EC 1.2.1.13, 1.2.1.59
   Glyceraldehyde 3-phosphate + NADP+ + phosphate <=> 3-Phospho-D-glyceroyl phosphate + H+ + NADPH  (cytosol)
   Genes: KAM_RS0109550
   MetaNetX MNXR50925

11. Phosphoglycerate Mutase, EC 5.4.2.1, 5.4.2.11, 5.4.2.12
   D-Glycerate 2-phosphate <=> 3-Phospho-D-glycerate  (cytosol)
   Genes: WP_002290305.1 or WP_002262237.1 or I6L88_RS03910 [WP_002262236.1] or WP_002262238.1 or KAM_RS0102645 or I6L88_RS05645 [WP_002263325.1]
   Rhea 15904; KEGG R01518; MetaNetX MNXR102547

12. Fructose-Bisphosphatase, EC 3.1.3.11
   D-Fructose 1,6-bisphosphate + H2O => D-Fructose 6-phosphate + phosphate  (cytosol)
   Genes: KAM_RS0106690
   MetaNetX MNXR99465

13. Glucose-6-Phosphate Isomerase, EC 5.3.1.9
   D-Glucose 6-phosphate <=> D-Fructose 6-phosphate  (cytosol)
   Genes: WP_002262911.1 or KAM_RS0101305
   MetaNetX MNXR102535

14. Phosphoglucomutase, EC 5.4.2.2, 5.4.2.5, 5.4.2.8
   D-Glucose 1-phosphate <=> D-Glucose 6-phosphate  (cytosol)
   Genes: WP_002262263.1 or KAM_RS0104825
   KEGG R08639; MetaNetX MNXR102548

15. Salicin 6 phosphate glucohydrolase, EC 3.2.1.86
   H2O + Salicin 6-phosphate => 2-(Hydroxymethyl)phenol + beta-D-glucose 6-phosphate  (cytosol)
   Genes: (WP_002262788.1 or KAM_RS0104940 or I6L88_RS04430 [WP_002262848.1] or KAM_RS0104355 or KAM_RS0107200 or WP_002262239.1) or (WP_002262788.1 or KAM_RS0107200 or KAM_RS0104355 or WP_002262239.1 or KAM_RS0104940 or I6L88_RS04430 [WP_002262848.1])
   MetaNetX MNXR54928

16. Arbutin 6-phosphate glucohydrolase, EC 3.2.1.86
   Arbutin 6-phosphate + H2O => D-Glucose 6-phosphate + Hydroquinone  (cytosol)
   Genes: WP_002262788.1 or WP_002262239.1 or KAM_RS0107200 or KAM_RS0104355 or I6L88_RS04430 [WP_002262848.1] or KAM_RS0104940
   MetaNetX MNXR80352

17. Arbutin 6-phosphate glucohydrolase, EC 3.2.1.86
   Arbutin 6-phosphate + H2O => beta-D-glucose 6-phosphate + Hydroquinone  (cytosol)
   Genes: (KAM_RS0104355 or KAM_RS0107200 or WP_002262239.1 or I6L88_RS04430 [WP_002262848.1] or KAM_RS0104940 or WP_002262788.1) or (WP_002262788.1 or KAM_RS0104355 or KAM_RS0107200 or WP_002262239.1 or KAM_RS0104940 or I6L88_RS04430 [WP_002262848.1])
   MetaNetX MNXR79708

18. Acetyl Coenzyme A Synthetase, EC 6.2.1.1
   Acetate + ATP + CoA => Acetyl-CoA + AMP + Diphosphate  (cytosol)
   Rhea 23179; KEGG R00235; MetaNetX MNXR95413

19. pyruvate dehydrogenase (dihydrolipoamide) reversible, EC 2.3.1.12
   S-Acetyldihydrolipoamide + CoA <=> Acetyl-CoA + dihydrolipoamide  (cytosol)
   Genes: KAM_RS0106405 or KAM_RS0100575
   MetaNetX MNXR55828

20. pyruvate dehydrogenase (dihydrolipoamide dehydrogenase), EC 1.8.1.4
   dihydrolipoamide + NAD+ => H+ + lipoamide + NADH  (cytosol)
   Genes: (WP_002263116.1 or WP_002309918.1) or KAM_RS0106420 or KAM_RS0100580
   MetaNetX MNXR55548

21. alcohol dehydrogenase (ethanol), EC 1.1.1.1, 1.1.1.71
   Ethanol + NAD+ <=> Acetaldehyde + H+ + NADH  (cytosol)
   Genes: (KAM_RS0100655 or KAM_RS0108350) or (KAM_RS0100655 or KAM_RS0108350)
   Rhea 25293; KEGG R00754; MetaNetX MNXR95725

22. 6-phospho-beta-glucosidase, EC 3.2.1.86
   6-Phospho-beta-D-glucosyl-(1,4)-D-glucose + H2O => D-Glucose 6-phosphate + D-glucose  (cytosol)
   Genes: (WP_002262788.1 or KAM_RS0104940 or I6L88_RS04430 [WP_002262848.1] or WP_002262239.1 or KAM_RS0107200 or KAM_RS0104355) or (WP_002262788.1 or WP_002262239.1 or KAM_RS0107200 or KAM_RS0104355 or I6L88_RS04430 [WP_002262848.1] or KAM_RS0104940)
   MetaNetX MNXR93692

23. aldose 1-epimerase (glucose), reversible, EC 5.1.3.3
   beta D-glucose <=> D-glucose  (cytosol)
   Genes: KAM_RS0107920 or I6L88_RS00900 [WP_002263678.1]
   MetaNetX MNXR93728

24. Hexokinase (D-Glucose:ATP), EC 2.7.1.1, 2.7.1.2
   ATP + D-glucose => ADP + D-Glucose 6-phosphate + H+  (cytosol)
   Genes: KAM_RS0102405 or WP_002262061.1
   Rhea 17828; KEGG R00299; MetaNetX MNXR100612

25. Enolase, EC 4.2.1.11
   D-Glycerate 2-phosphate <=> H2O + Phosphoenolpyruvate  (cytosol)
   Genes: KAM_RS0105625 or eno [WP_002263196.1]
   Rhea 10167; KEGG R00658; MetaNetX MNXR97932

26. Pyruvate Kinase, EC 2.7.1.40
   ADP + H+ + Phosphoenolpyruvate => ATP + Pyruvate  (cytosol)
   Genes: pyk [WP_002262161.1] or KAM_RS0105340
   Rhea 18160; KEGG R00200; MetaNetX MNXR103371

27. L-Lactate Dehydrogenase, EC 1.1.1.27
   L-lactate + NAD+ <=> H+ + NADH + Pyruvate  (cytosol)
   Genes: (I6L88_RS03870 [WP_002262228.1] or KAM_RS0104995) or (I6L88_RS03870 [WP_002262228.1] or KAM_RS0104995)
   Rhea 23447; KEGG R00703; MetaNetX MNXR101040

28. fructose-1-phosphate kinase, EC 2.7.1.56
   ATP + D-Fructose 1-phosphate => ADP + D-Fructose 1,6-bisphosphate + H+  (cytosol)
   Genes: ((WP_002278302.1 or KAM_RS0100505 or KAM_RS0106730) and (pfkB [WP_002262019.1] or KAM_RS0103885 or pfkB [WP_002263695.1] or KAM_RS0100505)) or (WP_002290338.1 or KAM_RS0103955)
   MetaNetX MNXR2301

29. glucose-1-phosphate adenylyltransferase, EC 2.7.7.27
   ATP + D-Glucose 1-phosphate + H+ => ADP alpha-D-glucoside(2-) + Diphosphate  (cytosol)
   Genes: (KAM_RS0106930 or I6L88_RS02030 [WP_002262950.1]) and KAM_RS0106925
   MetaNetX MNXR33815

30. ATPD-glucose 6-phosphotransferase, EC 2.7.1.1
   ATP + beta D-glucose => ADP + beta-D-glucose 6-phosphate + H+  (cytosol)
   Genes: WP_002262061.1 or KAM_RS0102405
   MetaNetX MNXR5673

31. Phosphoenolpyruvate Carboxykinase (GTP), EC 4.1.1.32
   GTP + Oxaloacetate => CO2 + GDP + Phosphoenolpyruvate  (cytosol)
   Genes: KAM_RS0104815 or coaC [WP_002262265.1]
   MetaNetX MNXR69652

32. Phosphofructokinase, EC 2.7.1.11
   ATP + D-Tagatose 6-phosphate => ADP + H+ + D-Tagatose 1,6-biphosphate  (cytosol)
   Genes: ((WP_002278302.1 or KAM_RS0100505 or KAM_RS0106730) and (pfkB [WP_002262019.1] or KAM_RS0103885 or KAM_RS0100505 or pfkB [WP_002263695.1])) or KAM_RS0105345 or WP_002263586.1 or (KAM_RS0103955 or WP_002290338.1)
   MetaNetX MNXR4173

Genes: WP_002262788.1, KAM_RS0104355, KAM_RS0107200, WP_002262239.1, I6L88_RS04430, KAM_RS0104940, KAM_RS0100655, KAM_RS0108350, KAM_RS0103015, KAM_RS0105625, eno, KAM_RS0100435, KAM_RS0106690, WP_002278302.1, KAM_RS0100505, KAM_RS0106730, pfkB, KAM_RS0103885, WP_002290338.1, KAM_RS0103955, KAM_RS0101305, WP_002262911.1, KAM_RS0107920, I6L88_RS00900, KAM_RS0101560, KAM_RS0109550, KAM_RS0106930, I6L88_RS02030, KAM_RS0106925, KAM_RS0102405, WP_002262061.1, I6L88_RS03870, KAM_RS0104995, KAM_RS0106405, KAM_RS0100575, WP_002263116.1, WP_002309918.1, KAM_RS0106420, KAM_RS0100580, KAM_RS0104815, coaC, KAM_RS0105345, WP_002263586.1, WP_002289935.1, KAM_RS0101565, WP_002290305.1, WP_002262237.1, I6L88_RS03910, WP_002262238.1, KAM_RS0102645, I6L88_RS05645, WP_002262263.1, KAM_RS0104825, pyk, KAM_RS0105340, KAM_RS0103185

Subsystem: Glycolysis/gluconeogenesis